Latilactobacillus_curvatus_ELA204093_testmultiplegenomes (TheMEMOLab/SalmonMicrobialGenomeAtlas_SMGA): Arginine and proline metabolism
Organism: Latilactobacillus curvatus
7 reactions and 4 genes.
The model file names no subsystems; reactions are grouped by the subsystem or pathway that their identifiers have in BiGG, VMH, KEGG or MetaCyc, so a group may be only a fragment of its pathway.

- H2O + N2-Acetyl-L-ornithine <=> Acetate + Ornithine in the cytosol. N2 Acetyl L ornithine amidohydrolase (EC 3.5.1.14, 3.5.1.16), encoded by Latilactobacillus_curvatus_ELA204093__testmultiplegenomes.RAST.CDS.726.
- H2O + Naccitr_L <=> Acetate + L-Citrulline in the cytosol. N acetyl L citrulline amidohydrolase (EC 3.5.1.16), encoded by Latilactobacillus_curvatus_ELA204093__testmultiplegenomes.RAST.CDS.726.
- H+ + Ornithine => CO2 + Putrescine in the cytosol. L ornithine carboxy lyase putrescine forming (EC 4.1.1.17), encoded by Latilactobacillus_curvatus_ELA204093__testmultiplegenomes.RAST.CDS.1713.
- NAD+ + L-Proline <=> 2 H+ + NADH + 1-Pyrroline-5-carboxylate in the cytosol. L Proline NAD plus 5 oxidoreductase (EC 1.5.1.2), encoded by Latilactobacillus_curvatus_ELA204093__testmultiplegenomes.RAST.CDS.1962.
- NADP+ + L-Proline <=> 2 H+ + NADPH + 1-Pyrroline-5-carboxylate in the cytosol. L Proline NADP plus 5 oxidoreductase (EC 1.5.1.2), encoded by Latilactobacillus_curvatus_ELA204093__testmultiplegenomes.RAST.CDS.1962.
- H2O + H+ + Creatinine <=> Ammonium + methhydntn in the cytosol. Creatinine iminohydrolase (EC 3.5.4.1, 3.5.4.21), encoded by Latilactobacillus_curvatus_ELA204093__testmultiplegenomes.RAST.CDS.1572.
- L-Glutamate 5-semialdehyde => H2O + H+ + 1-Pyrroline-5-carboxylate in the cytosol. R03314, encoded by unknown gene.

Genes: Latilactobacillus_curvatus_ELA204093__testmultiplegenomes.RAST.CDS.726, Latilactobacillus_curvatus_ELA204093__testmultiplegenomes.RAST.CDS.1713, Latilactobacillus_curvatus_ELA204093__testmultiplegenomes.RAST.CDS.1962, Latilactobacillus_curvatus_ELA204093__testmultiplegenomes.RAST.CDS.1572